45067.5 (emmamglass/PATHGENN): Reactions with no subsystem
Organism: Legionella lansingensis
109 reactions and 126 genes.
Identifiers like alm:AO498_13515 are KEGG genes, often of other species, which seem to stand in for this genome's matching genes.

1. 4-amino-4-deoxy-alpha-L-arabinopyranosyl ditrans,octacis-undecaprenyl phosphate:KDO2-lipid A 4-amino-4-deoxy-alpha-L-arabinopyranosyltransferase (rxn16623_c), EC 2.4.2.43
   kdo2-lipid a + Undecaprenyl phosphate alpha-L-Ara4N <=> alpha-Kdo-(2->4)-alpha-Kdo-(2->6)-[4-P-L-Ara4N]-lipid A + (2Z,6Z,10Z,14Z,18Z,22Z,26Z,30Z,34E,38E)-3,7,11,15,19,23,27,31,35,39,43-undecamethyltetratetraconta-2,6,10,14,18,22,26,30,34,38,42-undecaen-1-yl phosphate  (cytosol)
   Genes: alm:AO498_13515 or glo:Glov_3271

2. Undecaprenyl Phosphate-Alpha-L-Ara4N Transferase (rxn22826_c), EC 2.4.2.43
   Lipid IV(A) + Undecaprenyl phosphate alpha-L-Ara4N <=> Lipid IIA + (2Z,6Z,10Z,14Z,18Z,22Z,26Z,30Z,34E,38E)-3,7,11,15,19,23,27,31,35,39,43-undecamethyltetratetraconta-2,6,10,14,18,22,26,30,34,38,42-undecaen-1-yl phosphate  (cytosol)
   Genes: alm:AO498_13515 or glo:Glov_3271

3. Undecaprenyl Phosphate-Alpha-L-Ara4N Transferase (rxn22827_c), EC 2.4.2.43
   kdo2-lipid iva + Undecaprenyl phosphate alpha-L-Ara4N <=> 4'-alpha-L-Ara4N-alpha-KDO-(2->4)-alpha-KDO-(2->6)-lipid IVA + (2Z,6Z,10Z,14Z,18Z,22Z,26Z,30Z,34E,38E)-3,7,11,15,19,23,27,31,35,39,43-undecamethyltetratetraconta-2,6,10,14,18,22,26,30,34,38,42-undecaen-1-yl phosphate  (cytosol)
   Genes: alm:AO498_13515 or glo:Glov_3271

4. UDP-glucose:ditrans,octacis-undecaprenyl-phosphate glucose phosphotransferase (rxn16485_c), EC 2.7.8.31
   (2Z,6Z,10Z,14Z,18Z,22Z,26Z,30Z,34E,38E)-3,7,11,15,19,23,27,31,35,39,43-undecamethyltetratetraconta-2,6,10,14,18,22,26,30,34,38,42-undecaen-1-yl phosphate + UDP-glucose <=> alpha-D-Glucopyranosyl-diphospho-ditrans,octacis-undecaprenol + UMP  (cytosol)
   Genes: nim:W01_08590

5. ATP:adenylylsulfate 3'-phosphotransferase (rxn03372_c), EC 2.7.1.25
   Adenylylselenate + ATP <=> 3'-Phosphoadenylylselenate + ADP + H+  (cytosol)
   Genes: rpa:RPA0753 or brk:CWS35_01960 or nde:NIDE0411

6. L-Phenylalanine,Tetrahydrobiopterin:Oxygen Oxidoreductase(4-Hydroxylating) (rxn04989_c), EC 1.14.16.1
   O2 + L-Phenylalanine + Tetrahydrobiopterin => 4a-Hydroxytetrahydrobiopterin + L-Tyrosine  (cytosol)
   Genes: llg:44548918_02009

7. Protein biosynthesis (protein_rxn)
   0.5 L-Alanine + 0.25 L-Arginine + 0.5 L-Asparagine + 0.5 L-Aspartate + 0.05 L-Cysteine + 0.25 L-Glutamine + 0.5 L-Glutamate + 0.5 Glycine + 0.05 L-Histidine + 0.5 L-Isoleucine + 0.5 L-Leucine + 0.5 L-Lysine + 0.25 L-Methionine + 0.5 L-Phenylalanine + 0.25 L-Proline + 0.5 L-Serine + 0.5 L-Threonine + 0.05 L-Tryptophan + 0.25 L-Tyrosine + 0.5 L-Valine + H2O + 20 ATP => Protein biosynthesis + 20 ADP + 20 Phosphate  (cytosol)

8. Biomass Reaction (biomass_GmNeg)
   0.4 Protein biosynthesis + 0.15 RNA transcription + 0.05 DNA replication + 0.05 Lipid + 0.2 Cofactor Pool + 20 H2O + 20 ATP => Biomass + 20 ADP + 20 Phosphate  (cytosol)

9. 4a-hydroxytetrahydrobiopterin hydro-lyase (rxn03236_c), EC 4.2.1.96
   4a-Hydroxytetrahydrobiopterin <=> H2O + Dihydrobiopterin  (cytosol)
   Genes: llg:44548918_01893

10. CTP:tRNA cytidylyltransferase (rxn16221_c), EC 2.7.7.72
   tRNA with a 3' cytidine + CTP <=> tRNA with a 3' CC + PPi + H+  (cytosol)
   Genes: spop:SporoP37_04790 or llg:44548918_02327 or tbd:Tbd_2360 or dms:E8L03_03835 or bba:Bd1820

11. ATP:tRNA adenylyltransferase (rxn16223_c), EC 2.7.7.72
   tRNA with a 3' CC + ATP <=> tRNA with a 3' CCA end + PPi + H+  (cytosol)
   Genes: spop:SporoP37_04790 or llg:44548918_02327 or tbd:Tbd_2360 or dms:E8L03_03835 or bba:Bd1820

12. Histidinol dehydrogenase (rxn28381_c), EC 1.1.1.23
   H2O + 2 NAD + L-Histidinol <=> 2 NADH + 3 H+ + L-Histidine  (cytosol)
   Genes: llg:44548918_01238

13. glutathione-disulfide reductase (rxn34789_c), EC 1.8.1.7
   NADH + H+ + Oxidized glutathione <=> NAD + 2 GSH  (cytosol)
   Genes: mzh:Mzhil_1631 or llg:44548918_00367 or llm:llmg_2331

14. O3-Acetyl-L-serine acetate-lyase (adding hydrogen sulfide) (rxn33241_c), EC 2.5.1.47, 2.5.1.49
   H2S2O3 + O-Acetyl-L-serine + trdrd <=> Acetate + Sulfite + trdox + H+ + L-Cysteine  (cytosol)
   Genes: llg:44548918_02607

15. acetate:[acyl-carrier-protein] ligase (AMP-forming) (rxn16317_c), EC 6.2.1.35
   ATP + Acetate + ACP <=> PPi + AMP + H+ + Acetyl-ACP  (cytosol)

16. 4-(phosphonooxy)threonine:NAD oxidoreductase (rxn11663_c), EC 1.1.1.262
   NAD + 4-(Phosphonooxy)-threonine => NADH + CO2 + 3-Amino-2-oxopropyl phosphate  (cytosol)
   Genes: llg:44548918_00209 or rhj:HZY79_12550

17. rxn03431 (rxn03431_c), EC 1.1.2.8
   NA 1986 + Pyrroloquinoline-quinone => PQQH2 + 2-Propyn-1-al  (cytosol)
   Genes: bid:Bind_1201

18. 2-Propyn-1-al:NAD+ oxidoreductase (rxn32956_c), EC 1.2.1.3
   H2O + NAD + 2-Propyn-1-al <=> Propynoate + NADH + 2 H+  (cytosol)
   Genes: llg:44548918_01114 or bxe:Bxe_A0172

19. Pled (rxn26310_c), EC 2.7.7.65
   2 GTP <=> cdiGMP + 2 PPi + 2 H+  (cytosol)
   Genes: oac:Oscil6304_3421 or rev:HUE57_12615 or tmo:TMO_2559 or hpk:Hprae_0197 or sde:Sde_0664 or sua:Saut_1873 or mhor:MSHOH_2111 or gba:J421_2715 or mpsy:CEK71_06660 or gba:J421_2398

20. Phosphodiesterase (Misleading) (rxn26073_c), EC 3.1.4.52
   H2O + cdiGMP <=> 5'-Phosphoguanylyl(3'->5')guanosine + H+  (cytosol)
   Genes: setc:CFSAN001921_24510

21. Aconitate Hydratase, Glyoxysome (rxn35518_c), EC 4.2.1.3
   Citrate <=> Isocitrate  (cytosol)
   Genes: llg:44548918_01300

22. Reduced-Riboflavin:Nad+ Oxidoreductase (rxn08521_c), EC 1.5.1.30, 1.5.1.41
   Riboflavin + NADH + 2 H+ <=> Reduced riboflavin + NAD  (cytosol)
   Genes: lje:BUE77_07795

23. Fadh2:Nad+ Oxidoreductase (rxn08458_c), EC 1.5.1.37
   NADH + FAD + H+ <=> NAD + FADH2  (cytosol)
   Genes: lje:BUE77_07795

24. tRNA-guanine:queuine tRNA-ribosyltransferase (rxn06485_c), EC 2.4.2.29
   Base Q + tRNA guanine <=> tRNA queuine + Guanine  (cytosol)
   Genes: llg:44548918_01902 or llg:44548918_02315 or psf:PSE_3210

25. (S)-2-Acetolactate pyruvate-lyase (carboxylating) (rxn34626_c), EC 2.2.1.6
   2-Hydroxyethyl-ThPP + Pyruvate <=> (2S)-2-hydroxy-2-methyl-3-oxobutanoate + TPP  (cytosol)
   Genes: rub:GBA63_11955 or llg:44548918_02638 or llg:44548918_00329

26. (S)-2-Aceto-2-hydroxybutanoate pyruvate-lyase (carboxylating) (rxn31792_c), EC 2.2.1.6
   2-Oxobutyrate + 2-Hydroxyethyl-ThPP <=> 2-Aceto-2-hydroxybutanoate + TPP  (cytosol)
   Genes: rub:GBA63_11955 or llg:44548918_02638 or llg:44548918_00329

27. 2-Acetolactate pyruvate-lyase (carboxylating) (rxn33391_c), EC 2.2.1.6
   Pyruvate + 2-Hydroxyethyl-ThPP <=> TPP + ALCTT  (cytosol)
   Genes: rub:GBA63_11955 or llg:44548918_02638 or llg:44548918_00329

28. Lumped Isoleucine Synthesis (rxn33937_c), EC 1.1.1.86, 4.2.1.9
   NADPH + H+ + 2-Aceto-2-hydroxybutanoate <=> H2O + NADP + 3MOP  (cytosol)

29. Se-Adenosylselenohomocysteine hydrolase (rxn03378_c), EC 3.3.1.1
   Se-Adenosylselenohomocysteine + H2O <=> Selenohomocysteine + Adenosine  (cytosol)
   Genes: llg:44548918_00561 or llg:44548918_01726

30. Cytochrome C Oxidase (rxn33884_c), EC 1.7.2.1, 1.9.3.1
   4 Cytochrome c2+ + O2 + 4 H+ <=> 4 Cytochrome c3+ + 2 H2O  (cytosol)
   Genes: llg:44548918_00057 or bthl:BG87_117 or hhy:Halhy_4875 or llg:44548918_00056 or sure:SporoP32a_14290 or llg:44548918_00059 or rhj:HZY79_01585

31. Nicotinate Nucleotide Pyrophosphate Phosphoribosyltransferase Carboxylating (rxn31437_c)
   H+ + 5 PRPP + 3 Quinolinate => 13 CO + 3 Nicotinate ribonucleotide + 6 PPi  (cytosol)
   Genes: llg:44548918_01712

32. ATP:N-acetyl-D-glucosamine 1-phosphotransferase (rxn15882_c), EC 2.7.1.162
   N-Acetyl-beta-D-glucosamine + ATP <=> 2-acetamido-2-deoxy-1-O-phosphonato-alpha-D-glucopyranose + ADP + H+  (cytosol)
   Genes: llg:44548918_00206 or shz:shn_20120

33. Protein N6 Octanoyl Lysine Sulfur Sulfurtransferase (rxn31528_c)
   2 S + Protein N6-(octanoyl)lysine + S-Adenosyl-L-methionine <=> L-Methionine + 5'-Deoxyadenosine + Protein N6-(lipoyl)lysine + H+  (cytosol)
   Genes: llg:44548918_01795

34. 2-oxoglutarate synthase (rxn31312_c), EC 1.2.7.3
   CO2 + H+ + Succinyl-CoA + Reducedferredoxin <=> CoA + 2-Oxoglutarate + Oxidizedferredoxin  (cytosol)
   Genes: llg:44548918_00853 or llg:44548918_00852

35. (FeFe)-hydrogenase (rxn35454_c), EC 1.12.7.2, 1.12.99.-
   2 H+ + 2 Reducedferredoxin <=> H2 + 2 Oxidizedferredoxin  (cytosol)
   Genes: thg:TCELL_1277 or barc:AOA65_1904 or emi:Emin_1130

36. rxn41598_c, EC 1.18.6.2
   40 H2O + 40 ATP + N2 + 12 Reduced-ferredoxins <=> 40 ADP + 40 Phosphate + 2 NH3 + 26 H+ + 3 H2 + 12 Oxidized-ferredoxins  (cytosol)

37. 2-Acylglycerol Acylhydrolase (rxn00984_c), EC 3.1.1.23
   2-Glyceride + H2O <=> Carboxylic acid + Glycerol + H+  (cytosol)
   Genes: cari:FNU76_11245 or mhc:MARHY3335 or rva:Rvan_0137

38. Monocarboxylic acid amide amidohydrolase (rxn06522_c), EC 3.5.1.4
   Monocarboxylic acid amide + H2O <=> NH3 + Carboxylic acid  (cytosol)
   Genes: vei:Veis_0353 or lagg:B0E33_10030

39. cardiolipin synthase (periplasmic, n-C18:0) (rxn08231_c)
   2 Phosphatidylglycerol dioctadecanoyl <=> Glycerol + cardiolipin tetraoctadecanoyl  (cytosol)

40. cardiolipin hydrolase (periplasm, n-C18:0) (rxn08224_c)
   cardiolipin tetraoctadecanoyl + H2O <=> Phosphatidylglycerol dioctadecanoyl + 1,2-dioctadecanoyl-sn-glycerol 3-phosphate  (cytosol)

41. Phospholipase A1 (phosphatidate, n-C18:0) (periplasm) (rxn09128_c), EC 3.1.1.32
   1,2-dioctadecanoyl-sn-glycerol 3-phosphate + H2O <=> ocdca + 2-octadecanoyl-sn-glycerol 3-phosphate + H+  (cytosol)

42. Lysophospholipase L2 (2-acylglycerophosphotidate, n-C18:0) (rxn08822_c), EC 3.1.1.5
   H2O + 2-octadecanoyl-sn-glycerol 3-phosphate <=> 2 H+ + Glycerol-3-phosphate + ocdca  (cytosol)

43. Lysophospholipase L2 (2-acylglycerophosphotidate, n-C16:0) (rxn08820_c), EC 3.1.1.5
   2-hexadecanoyl-sn-glycerol 3-phosphate + H2O <=> 2 H+ + Glycerol-3-phosphate + Palmitate  (cytosol)

44. glycerol-3-phosphate acyltransferase (C14:0) (rxn08547_c), EC 2.3.1.15
   Glycerol-3-phosphate + Myristoyl-ACP <=> 1-tetradecanoyl-sn-glycerol 3-phosphate + ACP  (cytosol)

45. 1-tetradecanoyl-sn-glycerol 3-phosphate O-acyltransferase (n-C14:0) (rxn08084_c), EC 2.3.1.51
   1-tetradecanoyl-sn-glycerol 3-phosphate + H+ + Myristoyl-ACP <=> 1,2-ditetradecanoyl-sn-glycerol 3-phosphate + ACP  (cytosol)

46. diacylglycerol kinase (n-C14:0) (rxn08295_c), EC 2.7.1.107
   1,2-Diacyl-sn-glycerol ditetradecanoyl + ATP <=> 1,2-ditetradecanoyl-sn-glycerol 3-phosphate + ADP  (cytosol)

47. CDP-Diacylglycerol pyrophostatase (n-C14:0) (rxn08200_c), EC 3.6.1.26
   CDP-1,2-ditetradecanoylglycerol + H2O <=> CMP + H+ + 1,2-ditetradecanoyl-sn-glycerol 3-phosphate  (cytosol)

48. Phosphatidylglycerol synthase (n-C14:0) (rxn09109_c), EC 2.7.8.5
   CDP-1,2-ditetradecanoylglycerol + Glycerol-3-phosphate <=> Phosphatidylglycerophosphate ditetradecanoyl + CMP  (cytosol)

49. Lipid composition (lipid_rxn)
   0.005 Diglucosyl-1,2 dipalmitoylglycerol + 0.005 Diglucosyl-1,2 dimyristoylglycerol + 0.005 Monoglucosyl-1,2 dipalmitoylglycerol + 0.005 Monoglucosyl-1,2 dimyristoylglycerol + 0.005 Phosphatidylglycerophosphate ditetradecanoyl + 0.005 Phosphatidylglycerophosphate dihexadecanoyl + 0.005 Phosphatidylglycerol dioctadecanoyl => Lipid  (cytosol)

50. Phosphatidylglycerol synthase (n-C16:0) (rxn09111_c), EC 2.7.8.5
   CDP-1,2-dihexadecanoylglycerol + Glycerol-3-phosphate <=> Phosphatidylglycerophosphate dihexadecanoyl + CMP  (cytosol)

51. Phospholipase A1 (phosphatidate, n-C16:0) (periplasm) (rxn09126_c), EC 3.1.1.32
   1,2-dihexadecanoyl-sn-glycerol 3-phosphate + H2O <=> H+ + Palmitate + 2-hexadecanoyl-sn-glycerol 3-phosphate  (cytosol)

52. Sterol Nadph Oxygen Oxidoreductase 14 Methyl Cleaving (rxn31478_c)
   2 Obtusifoliol + 2 NADPH + 3 O2 => 2 delta8,14 -Sterol + 2 H2O + 2 NADP + 2 Formate + 4 H+  (cytosol)
   Genes: psim:KR76_04945

53. Lanosterol Nadph Oxygen Oxidoreductase 14 Methyl Cleaving (rxn31477_c)
   2 Lanosterol + 2 NADPH + 3 O2 => 2 4,4-Dimethyl-5alpha-cholesta-8,14,24-trien-3beta-ol + 2 H2O + 2 NADP + 2 Formate + 4 H+  (cytosol)
   Genes: psim:KR76_04945

54. dTDPglucose 4-epimerase (rxn32605_c), EC 5.1.3.2
   dTDPglucose <=> dTDP-galactose  (cytosol)
   Genes: aaj:BOQ57_14805 or hch:HCH_03058 or azq:G3580_04655 or vsh:BSZ05_05010 or mtu:Rv0806c

55. NADH:(quinone-acceptor) oxidoreductase (rxn06429_c), EC 1.6.5.2
   Vitamin K + NADH + H+ <=> Reduced Vitamin K + NAD  (cytosol)
   Genes: llg:44548918_02353 or dat:HRM2_16600

56. ethanol:quinone oxidoreductase (rxn16323_c), EC 1.1.5.5
   Ethanol + Q <=> Acetaldehyde + QH2  (cytosol)
   Genes: buz:AYM40_24795

57. Glucose 6-Phosphate Dehydrogenase (G6P-A) (rxn35355_c), EC 1.1.1.49
   6-O-phosphonato-alpha-D-glucopyranose + NADP <=> NADPH + H+ + 6-phospho-D-glucono-1-5-lactone  (cytosol)
   Genes: llg:44548918_01393

58. Alpha-Amylase, Amy3, Putative / 1,4-Alpha-D-Glucan Glucanohydrolase, Putative (rxn31228_c), EC 3.2.1.1
   Starch <=> Dextrin  (cytosol)
   Genes: llg:44548918_01717

59. N-Acetylmuramoyl-Ala amidohydrolase (rxn02875_c), EC 3.5.1.28
   N-Acetylmuramoyl-Ala + H2O <=> N-Acetyl-D-muramoate + L-Alanine  (cytosol)
   Genes: fbe:FF125_08875 or pei:H9L10_09515 or serw:FY030_05705 or llg:44548918_02283 or thet:F1847_00260 or strr:EKD16_20605

60. (R)-3-Amino-2-Methylpropionate--Pyruvate Aminotransferase (rxn27522_c), EC 2.6.1.40
   D-3-Amino-isobutanoate + Pyruvate <=> L-Alanine + (2S)-2-methyl-3-oxopropanoate  (cytosol)
   Genes: llg:44548918_01443

61. precorrin-6Y C5,15-methyltransferase (decarboxylating) (rxn04051_c), EC 2.1.1.132
   Cobalt-precorrin 6B + 2 S-Adenosyl-L-methionine <=> Cobalt-precorrin 8 + CO2 + 2 S-Adenosyl-homocysteine + H+  (cytosol)
   Genes: mjh:JH146_1437

62. S-adenosyl-L-methionine:tRNA 5-methylaminomethyl-2-thiouridinemethyltransferase (rxn14216_c), EC 2.1.1.61
   tRNA containing 5-aminomethyl-2-thiouridine + S-Adenosyl-L-methionine <=> tRNA containing 5-methylaminomethyl-2-thiouridylate + S-Adenosyl-homocysteine + H+  (cytosol)
   Genes: llg:44548918_01504

63. 3'(2'),5'-BISPHOSPHATE-NUCLEOTIDASE-RXN (rxn32810_c), EC 3.1.3.7
   Adenosine 3-5-bisphosphate + H2O => Phosphate + AMP  (cytosol)
   Genes: llg:44548918_00964 or dal:Dalk_2742 or llg:44548918_01090

64. B-Galactosidase (rxn29965_c), EC 3.2.1.108, 3.2.1.23
   D-Glucose + Galactose => LACT + H2O  (cytosol)
   Genes: sur:STAUR_1759

65. Selenocystathionine Lysteine-lyase (deaminating) (rxn03374_c), EC 4.4.1.1
   Selenocystathionine + H2O <=> NH3 + 2-Oxobutyrate + Selenocysteine  (cytosol)
   Genes: llg:44548918_00921

66. Dihydrolipoamide Dehydrogenase (rxn38078_c), EC 1.8.1.4
   NAD + Dihydrolipoamide <=> NADH + H+ + Lipoamide  (cytosol)
   Genes: sdo:SD1155_02160 or tex:Teth514_2038 or llg:44548918_01033

67. PYRUVATEDECARB-RXN (rxn38276_c), EC 1.2.4.1
   Lipoamide + Pyruvate + H+ => CO2 + S-Acetyldihydrolipoamide  (cytosol)
   Genes: llg:44548918_01031 or llg:44548918_01223 or llg:44548918_01222

68. 3-Methyl-2-Oxobutanoate:Lipoamide Oxidoreductase(Decarboxylating And Acceptor-2-Methylpropanoylating) (rxn30541_c), EC 1.2.4.4
   H+ + 3-Methyl-2-oxobutanoate + Lipoamide => S-(2-Methylpropionyl)-dihydrolipoamide + CO2  (cytosol)
   Genes: llg:44548918_02381 or ara:Arad_3395

69. 2-oxoisovalerate dehydrogenase, putative / 3-methyl-2-oxobutanoate dehydrogenase, putative / branched-chain alpha-keto acid dehydrogenase E1 alpha subunit, putative (rxn31250_c), EC 1.2.4.4
   2-Oxo-3-methylvalerate + H+ + Lipoamide <=> S-(2-Methylbutanoyl)-dihydrolipoamide + CO2  (cytosol)
   Genes: llg:44548918_02381 or ara:Arad_3395

70. Glycodeoxycholate amidohydrolase (rxn03094_c), EC 3.5.1.24
   Glycodeoxycholate + H2O <=> Deoxycholate + Glycine  (cytosol)
   Genes: prs:B9H02_11275

71. Taurodeoxycholate amidohydrolase (rxn03095_c), EC 3.5.1.24
   Taurodeoxycholate + H2O <=> Taurine + Deoxycholate  (cytosol)
   Genes: prs:B9H02_11275

72. Plastoquinol:oxidized-plastocyanin oxidoreductase (rxn12059_c), EC 1.10.9.1
   Plastoquinol-9 + 2 Oxidized plastocyanin <=> Plastoquinone A + 2 Reduced plastocyanin + 2 H+  (cytosol)
   Genes: csg:Cylst_5913

73. Plastoquinol:oxidized-plastocyanin oxidoreductase (rxn11995_c), EC 1.10.9.1
   Plastoquinol-1 + 2 Oxidized plastocyanin <=> Plastoquinone-1 + 2 H+ + 2 Reduced plastocyanin  (cytosol)
   Genes: csg:Cylst_5913

74. 1.3.1.10-RXN (rxn37889_c), EC 1.3.1.104, 1.3.1.39
   Acyl-[acyl-carrier protein] + NADP <=> trans-2,3-Dehydroacyl-[acyl-carrier protein] + NADPH + H+  (cytosol)
   Genes: llg:44548918_00264 or llg:44548918_00611

75. Fructokinase (rxn33497_c), EC 2.7.1.1, 2.7.1.4
   ATP + D-Fructose <=> ADP + H+ + D-fructose-6-phosphate  (cytosol)
   Genes: micg:GJV80_01630 or bme:BMEI1779

76. 2-dehydro-L-idonate:NADP+ 5-oxidoreductase (rxn15833_c), EC 1.1.1.274
   2-Dehydro-D-galactonate + NADP <=> 2,5-diketo-D-gluconate + NADPH + H+  (cytosol)
   Genes: emu:EMQU_0348

77. (5-L-Glutamyl)-Peptide:Se-Methylselenocysteine 5-Glutamyltransferase (rxn06817_c), EC 2.3.2.2
   (5-L-Glutamyl)-peptide + Se-Methylselenocysteine <=> 5-L-Glutamyl-Se-methylselenocysteine + Peptide  (cytosol)
   Genes: llg:44548918_02429 or amd:AMED_0106 or llg:44548918_02164

78. gamma-glutamyltranspeptidase family protein (rxn31675_c), EC 2.3.2.2
   Leukotriene C4 + H2O <=> LTD4 + 2-Aminoglutaric acid  (cytosol)
   Genes: llg:44548918_02429 or amd:AMED_0106 or llg:44548918_02164

79. Gamma Glutamyl Beta Aminopropiononitrile Amidohydrolase (rxn31443_c)
   2-Aminoglutaric acid + H+ + L-3-Cyanoalanine => gamma-Glutamyl-3-aminopropiononitrile + H2O + CO2  (cytosol)
   Genes: llg:44548918_02429 or amd:AMED_0106 or llg:44548918_02164

80. rxn03282 (rxn03282_c), EC 1.1.1.1
   5beta-Cholestane-3alpha,7alpha,26-triol + NAD <=> 3alpha,7alpha-Dihydroxy-5beta-cholestan-26-al + NADH + H+  (cytosol)
   Genes: ret:RHE_CH02884 or reh:H16_B1699 or btro:FJR70_10400 or rpe:RPE_2019

81. 3alpha,7alpha-Dihydroxy-5beta-cholestan-26-al:NAD+ oxidoreductase (rxn33557_c), EC 1.2.1.3
   H2O + NAD + 3alpha,7alpha-Dihydroxy-5beta-cholestan-26-al <=> 3alpha,7alpha-Dihydroxy-5beta-cholestanate + NADH + 2 H+  (cytosol)
   Genes: llg:44548918_01114 or bxe:Bxe_A0172

82. 4-Carboxy-2-oxo-3-hexenedioate delta2,delta4-2-oxo,delta3-isomerase (rxn03092_c), EC 5.3.3.10
   4-Carboxy-2-oxo-3-hexenedioate <=> 4-Carboxy-2-hydroxyhexa-2,4-dienedioate  (cytosol)
   Genes: llg:44548918_00943

83. Methanol Hydrogen Peroxide Oxidoreductase (rxn31397_c), EC 1.11.1.21, 1.11.1.6, 1.11.1.7
   H2O2 + Methanol => Formaldehyde + 2 H2O  (cytosol)
   Genes: rsa:RSal33209_0845 or mfz:AOB57_009725

84. Atp:L-Selenomethione S-Adenosyltransferase (rxn03264_c), EC 2.5.1.6
   H2O + ATP + Selenomethionine <=> Se-Adenosylselenomethionine + Phosphate + PPi + H+  (cytosol)
   Genes: llg:44548918_00560

85. xylitol:oxygen oxidoreductase (rxn04950_c), EC 1.1.3.41
   O2 + Xylitol => Xylose + H2O2  (cytosol)
   Genes: tdf:H9L22_06490

86. Udp Glucose Nad 6 Oxidoreductase (rxn31394_c)
   H2O + NAD + UDP-glucose => NADH + 4 H+ + UDPglucuronate  (cytosol)
   Genes: llg:44548918_00823

87. [enzyme]-S-sulfanylcysteine:tRNA-uridine sulfurtransferase(ATP-hydrolysing) (rxn14132_c), EC 2.8.1.4
   tRNA uridine + C15812 + ATP <=> tRNA containing s2U + C15811 + PPi + AMP  (cytosol)
   Genes: llg:44548918_01344 or llg:44548918_00533

88. rxn02260 (rxn02260_c), EC 3.1.2.4, 6.2.1.-
   ADP + Phosphate + 3-Hydroxypropanoyl-CoA => ATP + CoA + Hydracrylic acid  (cytosol)
   Genes: csy:CENSYa_0167

89. Acylphosphatase (rxn34191_c), EC 3.6.1.7
   H2O + 1,3-Bisphospho-D-glycerate => Phosphate + H+ + 3-Phosphoglycerate  (cytosol)
   Genes: llg:44548918_01120

90. tRNA containing 5-carboxymethylaminomethyl-2-thiouridine:oxygenoxidoreductase (rxn13976_c), EC 1.5.3.-
   tRNA containing cnm5s2U + H2O + O2 <=> tRNA containing 5-aminomethyl-2-thiouridine + H2O2 + Glyoxalate  (cytosol)
   Genes: llg:44548918_01504

91. 2-Methyl-3-oxopropanoate:NAD+ oxidoreductase (CoA-propanoylating) (rxn00671_c), EC 1.2.1.27
   3-Oxo-2-methylpropanoate + NAD + CoA <=> NADH + CO2 + Propionyl-CoA  (cytosol)
   Genes: llg:44548918_00134

92. Palmitoyl-CoA desaturase (n-C16:0CoA -> n-C16:1CoA) (rxn09459_c)
   NADPH + O2 + 2 H+ + Palmitoyl-CoA <=> Hexadecenoyl-CoA + 2 H2O + NADP  (cytosol)

93. Fatty acid oxidation (double bond on even num. carbon), peroxisomal (rxn09470_c)
   7 H2O + 7 NAD + NADPH + 7 O2 + 7 CoA + Hexadecenoyl-CoA <=> 7 NADH + NADP + 8 Acetyl-CoA + 7 H2O2 + 7 H+  (cytosol)

94. Acetyl-Coa Carboxylase (Biotin-Dependent) (rxn34705_c), EC 6.4.1.2
   Carboxybiotin-carboxyl-carrier protein + Acetyl-CoA <=> Holo-[carboxylase] + Malonyl-CoA  (cytosol)
   Genes: llg:44548918_01731 or llg:44548918_01102

95. B-Ketoacyl Synthetase (Palmitate, N-C16:0) (rxn05291_c)
   14 NADPH + Acetyl-CoA + 20 H+ + 7 Malonyl-CoA => 6 H2O + 14 NADP + 8 CoA + 7 CO2 + Palmitate  (cytosol)

96. biotin carboxylase (rxn34708_c), EC 6.3.4.14
   ATP + H2CO3 + Holo-[carboxylase] <=> ADP + Phosphate + H+ + Carboxybiotin-carboxyl-carrier protein  (cytosol)
   Genes: llg:44548918_00439

97. Fatty acid oxidation (octadecanoate) (rxn10106_c)
   8 NADH + PPi + AMP + 9 Acetyl-CoA + 9 H+ + 8 FADH2 => 8 H2O + ATP + 8 NAD + 9 CoA + 8 FAD + ocdca  (cytosol)

98. Cofactor Pool (cofactor_rxn)
   0.005 K+ + 0.005 BIOT + 0.005 PAN + 0.005 Pyridoxol + 0.005 Folate + 0.005 Nicotinamide + 0.005 ABEE + 0.005 Riboflavin + 0.005 Thiamin + 0.005 Co2+ + 0.005 Mn2+ + 0.005 Mg + 0.005 Na+ + 0.005 Ca2+ + 0.005 Fe2+ + 0.005 Cl- + 0.005 Acetyl-CoA + 0.0005 CoA + 0.0005 FAD + 0.005 NAD + 0.005 NADH + 0.005 NADP + 0.005 NADPH + 0.005 ATP + 0.005 ADP + 0.5 Phosphate + 0.005 PPi + 0.005 GTP + 0.005 GDP => Cofactor Pool  (cytosol)

99. DNA replication (dna_rxn)
   dATP + 0.5 dCTP + TTP + 0.5 dGTP + 4 ATP + H2O => DNA replication + 4 ADP + 4 Phosphate + PPi  (cytosol)

100. Methenyltetrahydrofolate cyclohydrolase (rxn34053_c), EC 3.5.4.9
   H2O + 5-Methyltetrahydrofolate => 4 H+ + 10-Formyltetrahydrofolate  (cytosol)

101. CDP-Diacylglycerol pyrophostatase (n-C16:0) (rxn08202_c), EC 3.6.1.26
   CDP-1,2-dihexadecanoylglycerol + H2O <=> CMP + H+ + 1,2-dihexadecanoyl-sn-glycerol 3-phosphate  (cytosol)

102. diacylglycerol kinase (n-C16:0) (rxn34879_c), EC 2.7.1.107
   ATP + 1,2-Diacyl-sn-glycerol dihexadecanoyl <=> ADP + 1,2-dihexadecanoyl-sn-glycerol 3-phosphate  (cytosol)

103. RNA transcription (rna_rxn)
   0.5 CTP + 0.5 UTP + 2 ATP + 0.5 GTP + H2O => RNA transcription + 2 ADP + 2 Phosphate + PPi  (cytosol)

104. palmitoyl-UDP-glucosyltransferase (monoglucosyl) (rxn10280_c)
   1,2-Diacyl-sn-glycerol dihexadecanoyl + UDP-glucose <=> UDP + Monoglucosyl-1,2 dipalmitoylglycerol  (cytosol)

105. palmitoyl-UDP-glucosyltransferase (diglucosyl) (rxn10271_c)
   UDP-glucose + Monoglucosyl-1,2 dipalmitoylglycerol <=> UDP + Diglucosyl-1,2 dipalmitoylglycerol  (cytosol)

106. Sodium Pump (rxn18910_c), EC 3.6.3.9, 7.2.2.l
   H2O [extracellular] + ATP [cytosol] + 2 K+ [extracellular] + 3 Na+ [extracellular] <=> ADP [cytosol] + Phosphate [cytosol] + H+ [cytosol] + 2 K+ [cytosol] + 3 Na+ [cytosol]

107. myristoyl-UDP-glucosyltransferase (monoglucosyl) (rxn10281_c)
   UDP-glucose + 1,2-Diacyl-sn-glycerol ditetradecanoyl <=> UDP + Monoglucosyl-1,2 dimyristoylglycerol  (cytosol)

108. myristoyl-UDP-glucosyltransferase (diglucosyl) (rxn10272_c)
   UDP-glucose + Monoglucosyl-1,2 dimyristoylglycerol <=> UDP + Diglucosyl-1,2 dimyristoylglycerol  (cytosol)

109. Hydrogen selenide:NADP+ oxidoreductase (rxn06418_c), EC 1.8.1.2
   3 H2O + 3 NADPH + Selenide <=> 3 NADP + 10 H+ + Selenite  (cytosol)